AGORA2 Streptococcus agalactiae CCUG 44186: Pyrimidine synthesis
Organism: Streptococcus agalactiae CCUG 44186
22 reactions and 19 genes.

1. Carbamoyl-Phosphate Synthase (Glutamine-Hydrolysing), EC 6.3.5.5
   2 ATP + L-glutamine + H2O + Bicarbonate -> 2 ADP + Carbamoyl phosphate + L-glutamate + 2 H+ + phosphate  (cytosol)
   Genes: 1105266.3.1483_1.peg or 1105266.3.1484_4.peg or 1105266.3.875_1.peg or 1105266.3.876_4.peg
   Rhea 18636; KEGG R00575; MetaNetX MNXR96485

2. aspartate carbamoyltransferase, EC 2.1.3.2
   L-aspartate + Carbamoyl phosphate -> N-Carbamoyl-L-aspartate + H+ + phosphate  (cytosol)
   Genes: 1105266.3.877_5.peg
   Rhea 20016; KEGG R01397; MetaNetX MNXR96080

3. Dihydroorotase, EC 3.5.2.3
   (S)-dihydroorotate + H2O <-> N-Carbamoyl-L-aspartate + H+  (cytosol)
   Genes: 1105266.3.878_6.peg
   Rhea 24299; KEGG R01993; MetaNetX MNXR97428

4. CTP Synthase (Glutamine), EC 6.3.4.2
   ATP + L-glutamine + H2O + UTP -> ADP + CTP + L-glutamate + 2 H+ + phosphate  (cytosol)
   Genes: 1105266.3.1380_19.peg
   Rhea 26429; KEGG R00573; MetaNetX MNXR96945

5. Fumarate dependent DHORD, EC 1.3.98.1
   (S)-dihydroorotate + Fumarate -> Orotate + Succinate  (cytosol)
   Genes: 1105266.3.1703_9.peg

6. Orotidine-5-phosphate pyrophosphate phosphoribosyltransferase, EC 2.4.2.10
   Orotate + 5-Phospho-alpha-D-ribose 1-diphosphate -> Orotidine 5-phosphate + Diphosphate  (cytosol)
   Genes: 1105266.3.879_13.peg
   MetaNetX MNXR69599

7. Orotidine-5-Phosphate Decarboxylase, EC 4.1.1.23
   H+ + Orotidine 5-phosphate -> CO2 + UMP  (cytosol)
   Genes: 1105266.3.880_14.peg
   Rhea 11599; KEGG R00965; MetaNetX MNXR102190

8. Uridine Kinase (ATP:Uridine), EC 2.7.1.213, 2.7.1.48
   ATP + Uridine -> ADP + H+ + UMP  (cytosol)
   Genes: SAG0074_RS120900 or WP_001227819.1
   KEGG R00964; MetaNetX MNXR105162

9. cytidine kinase (dCTP:Cytidine), EC 2.7.1.48
   Cytidine + dCTP -> CMP + dCDP + H+  (cytosol)
   Genes: SAG0074_RS120900
   MetaNetX MNXR73903

10. cytidine kinase (dUTP:Cytidine), EC 2.7.1.48
   Cytidine + dUTP -> CMP + dUDP + H+  (cytosol)
   Genes: SAG0074_RS120900
   MetaNetX MNXR73904

11. cytidine kinase (dATP:Cytidine), EC 2.7.1.48
   Cytidine + dATP -> CMP + dADP + H+  (cytosol)
   Genes: SAG0074_RS120900
   MetaNetX MNXR59265

12. cytidine kinase (dGTP:Cytidine), EC 2.7.1.48
   Cytidine + dGTP -> CMP + dGDP + H+  (cytosol)
   Genes: SAG0074_RS120900
   MetaNetX MNXR73843

13. cytidine kinase (dTTP:Cytidine), EC 2.7.1.48
   Cytidine + dTTP -> CMP + dTDP + H+  (cytosol)
   Genes: SAG0074_RS120900
   MetaNetX MNXR73844

14. uridine kinase (GTP:Uridine), EC 2.7.1.48
   GTP + Uridine -> GDP + H+ + UMP  (cytosol)
   Genes: SAG0074_RS120900 or WP_001227819.1
   KEGG R00968; MetaNetX MNXR105163

15. uridine kinase (ITP:Uridine), EC 2.7.1.48
   ITP(3-) + Uridine -> H+ + IDP(3-) + UMP  (cytosol)
   Genes: SAG0074_RS120900 or WP_001227819.1
   KEGG R00970; MetaNetX MNXR105164

16. uridine kinase (UTP:Uridine), EC 2.7.1.48
   Uridine + UTP -> H+ + UDP + UMP  (cytosol)
   Genes: SAG0074_RS120900
   MetaNetX MNXR73712

17. uridine kinase (dCTP:Uridine), EC 2.7.1.48
   dCTP + Uridine -> dCDP + H+ + UMP  (cytosol)
   Genes: SAG0074_RS120900
   MetaNetX MNXR73895

18. uridine kinase (dUTP:Uridine), EC 2.7.1.48
   dUTP + Uridine -> dUDP + H+ + UMP  (cytosol)
   Genes: SAG0074_RS120900
   MetaNetX MNXR73896

19. uridine kinase (dATP:Uridine), EC 2.7.1.48
   dATP + Uridine -> dADP + H+ + UMP  (cytosol)
   Genes: SAG0074_RS120900
   MetaNetX MNXR59266

20. uridine kinase (dGTP:Uridine), EC 2.7.1.48
   dGTP + Uridine -> dGDP + H+ + UMP  (cytosol)
   Genes: SAG0074_RS120900
   MetaNetX MNXR73814

21. uridine kinase (dTTP:Uridine), EC 2.7.1.48
   dTTP + Uridine -> dTDP + H+ + UMP  (cytosol)
   Genes: SAG0074_RS120900
   MetaNetX MNXR73845

22. yUMP synthetase, EC 4.2.1.70
   alpha-D-Ribose 5-phosphate + uracil <-> H2O + Pseudouridine 5-phosphate  (cytosol)
   Genes: (SAG0074_RS114810 and SAG0074_RS117485) or (unknown gene and (WP_001222207.1 or SAG0074_RS119560) and (SAG0074_RS120780 or SAG0074_RS121345) and SAG0074_RS114315 and unknown genes
   MetaNetX MNXR70083

Genes: 1105266.3.877_5.peg, 1105266.3.1483_1.peg, 1105266.3.1484_4.peg, 1105266.3.875_1.peg, 1105266.3.876_4.peg, 1105266.3.1380_19.peg, 1105266.3.1703_9.peg, 1105266.3.878_6.peg, 1105266.3.880_14.peg, 1105266.3.879_13.peg, SAG0074_RS120900, WP_001227819.1, SAG0074_RS114810, SAG0074_RS117485, WP_001222207.1, SAG0074_RS119560, SAG0074_RS120780, SAG0074_RS121345, SAG0074_RS114315